Nitrotoluene degradation - Salmonella enterica subsp. enterica serovar Typhimurium 14028S
KEGG pathway seo00633
Organism: Salmonella enterica subsp. enterica serovar Typhimurium 14028S (Prokaryotes > Bacteria > Enterobacteria > Salmonella)
The steps and any description are KEGG's general ones. This genome's genes are matched to them by orthology.
Class: Metabolism > Xenobiotics biodegradation and metabolism

Reactions:
- Trinitrotoluene => 4-Hydroxylamino-2,6-dinitrotoluene. Trinitrotoluene + 2 NADPH + 2 H+ <=> 4-Hydroxylamino-2,6-dinitrotoluene + 2 NADP+ + H2O (R08014, EC 1.-.-.-). Catalysed by nitroreductase: mdaA (STM14_1025); nitroreductase / dihydropteridine reductase: nfnB (STM14_0674); N-ethylmaleimide reductase: nemA (STM14_1734).
- 2,4-Diamino-6-nitrotoluene <=> 2,4-Diamino-6-hydroxylaminotoluene (R08034, EC 1.12.99.6). Catalysed by hydrogenase large subunit: STM14_1856, STM14_2162, hybC (STM14_3811); hydrogenase small subunit: STM14_1857, STM14_2161, hypO (STM14_3814).
- Trinitrotoluene => 4-Hydroxylamino-2,6-dinitrotoluene. Trinitrotoluene + 2 NADH + 2 H+ <=> 4-Hydroxylamino-2,6-dinitrotoluene + 2 NAD+ + H2O (R08017, EC 1.-.-.-). Catalysed by nitroreductase: mdaA; nitroreductase / dihydropteridine reductase: nfnB; N-ethylmaleimide reductase: nemA.
- Trinitrotoluene => 2-Hydroxylamino-4,6-dinitrotoluene. Trinitrotoluene + 2 NADH + 2 H+ <=> 2-Hydroxylamino-4,6-dinitrotoluene + 2 NAD+ + H2O (R08042, EC 1.-.-.-). Catalysed by nitroreductase: mdaA; nitroreductase / dihydropteridine reductase: nfnB; N-ethylmaleimide reductase: nemA.
